One subsystem of Path2Models BMID000000141430, a genome-scale metabolic model of Natronomonas pharaonis (strain ATCC 35678 / DSM 2160): 1 reaction and 1 gene.
The model assigns no subsystems; reactions are grouped by the KEGG pathway of their KEGG reaction, so a group may be only a fragment of its pathway. Arrows are two-way because the pipeline did not curate directions.

- H(+) + 3-phospho-D-glycerate + ADP ⇌ D-glycerate + ATP in the intracellular. ATP:(R)-glycerate 3-phosphotransferase (EC 2.7.1.31), encoded by MetaCyc_GJX0_598_MONOMER.

Subsystem: Glycerolipid metabolism